Arginine and proline metabolism in an organism or community that the file does not name
Subsystem of YH_bin_32_pep (JianfengLiu1/Biohydrogen_GEMs_iMeta), a genome-scale metabolic model of an organism or community that the file does not name. It holds 21 reactions and 16 genes.
The model file names no subsystems; reactions are grouped by the subsystem or pathway that their identifiers have in BiGG, VMH, KEGG or MetaCyc, so a group may be only a fragment of its pathway.

1. Aminobutyraldehyde dehydrogenase, EC 1.2.1.-, 1.2.1.19, 1.2.1.3
   4-Aminobutanal + H2O + Nicotinamide adenine dinucleotide -> 4-Aminobutanoate + 2 H+ + Nicotinamide adenine dinucleotide - reduced  (cytosol)
   Genes: YH_bin_32_GM000651

2. 4-aminobutyrate transaminase, EC 2.6.1.19
   4-Aminobutanoate + 2-Oxoglutarate -> L-Glutamate + Succinic semialdehyde  (cytosol)
   Genes: YH_bin_32_GM002300

3. N-acetylglutamate synthase, EC 2.3.1.1
   Acetyl-CoA + L-Glutamate -> N-Acetyl-L-glutamate + Coenzyme A + H+  (cytosol)
   Genes: YH_bin_32_GM002302

4. Acetylglutamate kinase, EC 2.7.2.8
   N-Acetyl-L-glutamate + ATP -> N-Acetyl-L-glutamyl 5-phosphate + ADP  (cytosol)
   Genes: YH_bin_32_GM002301

5. N-acetyl-g-glutamyl-phosphate reductase, EC 1.2.1.38
   N-Acetyl-L-glutamate 5-semialdehyde + Nicotinamide adenine dinucleotide phosphate + Phosphate <-> N-Acetyl-L-glutamyl 5-phosphate + H+ + Nicotinamide adenine dinucleotide phosphate - reduced  (cytosol)
   Genes: YH_bin_32_GM002303

6. Acetylornithine transaminase, EC 2.6.1.11
   N2-Acetyl-L-ornithine + 2-Oxoglutarate <-> N-Acetyl-L-glutamate 5-semialdehyde + L-Glutamate  (cytosol)
   Genes: YH_bin_32_GM002300

7. Glutamate 5-kinase, EC 2.7.2.11
   ATP + L-Glutamate -> ADP + L-Glutamate 5-phosphate  (cytosol)
   Genes: YH_bin_32_GM001821

8. Glutamate-5-semialdehyde dehydrogenase, EC 1.2.1.41
   L-Glutamate 5-phosphate + H+ + Nicotinamide adenine dinucleotide phosphate - reduced -> L-Glutamate 5-semialdehyde + Nicotinamide adenine dinucleotide phosphate + Phosphate  (cytosol)
   Genes: YH_bin_32_GM001820

9. L-glutamate 5-semialdehyde dehydratase (spontaneous)
   L-Glutamate 5-semialdehyde -> 1-Pyrroline-5-carboxylate + H2O + H+  (cytosol)
   Genes: none (spontaneous)

10. Pyrroline-5-carboxylate reductase, EC 1.5.1.2
   1-Pyrroline-5-carboxylate + 2 H+ + Nicotinamide adenine dinucleotide phosphate - reduced -> Nicotinamide adenine dinucleotide phosphate + L-Proline  (cytosol)
   Genes: YH_bin_32_GM000567

11. Pyrroline-5-carboxylate reductase(nadh), EC 1.5.1.2, 1.5.99.8
   1-Pyrroline-5-carboxylate + 2 H+ + Nicotinamide adenine dinucleotide - reduced -> Nicotinamide adenine dinucleotide + L-Proline  (cytosol)
   Genes: YH_bin_32_GM000567

12. Ornithine transaminase, EC 2.6.1.13
   2-Oxoglutarate + Ornithine <-> L-Glutamate 5-semialdehyde + L-Glutamate  (cytosol)
   Genes: YH_bin_32_GM002300

13. Adenosylmethionine decarboxylase, EC 4.1.1.50
   S-Adenosyl-L-methionine + H+ -> S-Adenosylmethioninamine + CO2  (cytosol)
   Genes: YH_bin_32_GM001985 or YH_bin_32_GM002408

14. Spermidine synthase, EC 2.5.1.16
   S-Adenosylmethioninamine + Putrescine -> 5-Methylthioadenosine + H+ + Spermidine  (cytosol)
   Genes: YH_bin_32_GM001290

15. 5  methylthioadenosine phosphorylase, EC 2.4.2.28
   5-Methylthioadenosine + Phosphate -> 5-Methylthio-5-deoxy-D-ribose 1-phosphate + Adenine  (cytosol)
   Genes: YH_bin_32_GM002366

16. 5-methylthioribose-1-phosphate isomerase, EC 5.3.1.23
   5-Methylthio-5-deoxy-D-ribose 1-phosphate <-> 5-Methylthio-5-deoxy-D-ribulose 1-phosphate  (cytosol)
   Genes: YH_bin_32_GM002365

17. Carbamoyl-phosphate synthase (glutamine-hydrolysing), EC 6.3.5.5
   2 ATP + L-Glutamine + H2O + Bicarbonate -> 2 ADP + Carbamoyl phosphate + L-Glutamate + 2 H+ + Phosphate  (cytosol)
   Genes: YH_bin_32_GM000166

18. Ornithine carbamoyltransferase, EC 2.1.3.3
   Carbamoyl phosphate + Ornithine <-> L-Citrulline + H+ + Phosphate  (cytosol)
   Genes: YH_bin_32_GM002299

19. Ornithine Decarboxylase, EC 4.1.1.17
   H+ + Ornithine -> CO2 + Putrescine  (cytosol)
   Genes: YH_bin_32_GM000386

20. Argininosuccinate lyase, EC 4.3.2.1
   N(omega)-(L-Arginino)succinate <-> L-Arginine + Fumarate  (cytosol)

21. Arginine decarboxylase, EC 4.1.1.19
   L-Arginine + H+ -> Agmatine + CO2  (cytosol)
   Genes: YH_bin_32_GM000386

Genes: YH_bin_32_GM002300, YH_bin_32_GM000651, YH_bin_32_GM002301, YH_bin_32_GM002302, YH_bin_32_GM001985, YH_bin_32_GM002408, YH_bin_32_GM002303, YH_bin_32_GM000386, YH_bin_32_GM000166, YH_bin_32_GM001820, YH_bin_32_GM001821, YH_bin_32_GM002366, YH_bin_32_GM002365, YH_bin_32_GM002299, YH_bin_32_GM000567, YH_bin_32_GM001290